# Mismatch repair - Francisella tularensis subsp. tularensis TIGB03
KEGG pathway ftg03430
Organism: Francisella tularensis subsp. tularensis TIGB03 (Prokaryotes > Bacteria > other Gammaproteobacteria > Francisella)
Genes are placed on KEGG's reference pathway by orthology. The organism may not use every step.
Class: Genetic Information Processing > Replication and repair

## Genes
- sbcB (FTU_1233): Exodeoxyribonuclease I [K01141; EC 3.1.11.1]
- ligN (FTU_1410): DNA ligase [K01972; EC 6.5.1.2]
- dnaE (FTU_0457): DNA polymerase III alpha subunit [K02337; EC 2.7.7.7]
- dnaN (FTU_0002): DNA polymerase III beta subunit [K02338; EC 2.7.7.7]
- holC1 (FTU_0278): DNA polymerase III (CHI subunit) protein [K02339; EC 2.7.7.7]
- holC2 (FTU_0361): DNA polymerase III (CHI subunit) protein [K02339; EC 2.7.7.7]
- holA (FTU_0186): DNA polymerase III delta subunit [K02340; EC 2.7.7.7]
- holB (FTU_0511): DNA polymerase III delta prime subunit [K02341; EC 2.7.7.7]
- dnaQ (FTU_0595): DNA polymerase III epsilon subunit [K02342; EC 2.7.7.7]
- dnaX (FTU_0179): DNA polymerase III subunits gamma and tau [K02343; EC 2.7.7.7]
- ssb (FTU_1754): single-strand DNA-binding protein [K03111]
- muts (FTU_1514): DNA mismatch repair protein MutS [K03555]
- mutL (FTU_0537): DNA mismatch repair protein MutL [K03572]
- xseA (FTU_1223): Exodeoxyribonuclease VII large subunit [K03601; EC 3.1.11.6]
- FTU_1222: hypothetical protein [K03602; EC 3.1.11.6]
- uvrD (FTU_0113): ATP-dependent DNA helicase UvrD [K03657; EC 5.6.2.4]
- recJ (FTU_0529): single-stranded-DNA-specific exonuclease [K07462; EC 3.1.-.-]
